Citrate cycle (TCA cycle) in Aeromicrobium marinum DSM 15272
Subsystem of 585531.7 (emmamglass/ProbioticsAndWomensHealth), a genome-scale metabolic model of Aeromicrobium marinum DSM 15272. It holds 12 reactions and 15 genes.
The model file names no subsystems; reactions are grouped by the subsystem or pathway that their identifiers have in BiGG, VMH, KEGG or MetaCyc, so a group may be only a fragment of its pathway.
Identifiers like caba:SBC2_75270 are KEGG genes, often of other species, which seem to stand in for this genome's matching genes.

reaction | equation | compartment | EC | gene rule | PMID
rxn30643_c: Complex_II | Succinate + Q ⇌ QH2 + Fumarate | cytosol | 1.3.5.1 | caba:SBC2_75270 or aeb:C6I20_02115 or aez:C3E78_14195 or aer:AERYTH_04045 | -
rxn33856_c: Fumarate Hydratase | L-Malate ⇌ H2O + Fumarate | cytosol | 4.2.1.2 | aef:GEV26_13285 or psim:KR76_06330 | -
rxn28991_c: Succinate Thiokinase | ATP + CoA + Succinate ⇌ ADP + Phosphate + Succinyl-CoA | cytosol | 6.2.1.5 | aef:GEV26_14495 or aeb:C6I20_01965 | -
rxn31235_c: 2-oxoacid dehydrogenase family protein | Succinyl-CoA + Dihydrolipoamide-E ⇌ S-Succinyldihydrolipoamide-E + CoA | cytosol | 2.3.1.61 | aef:GEV26_06615 | -
rxn31243_c: 2-oxoglutarate dehydrogenase E1 component, putative / oxoglutarate decarboxylase, putative / alpha-ketoglutaric dehydrogenase, putative | 3-Carboxy-1-hydroxypropyl-ThPP + Enzyme N6-(lipoyl)lysine ⇌ TPP + S-Succinyldihydrolipoamide-E | cytosol | 1.2.4.2 | aez:C3E78_12605 | -
rxn31217_c: 2-Oxoglutarate Dehydrogenase E1 Component, Putative / Oxoglutarate Decarboxylase, Putative / Alpha-Ketoglutaric Dehydrogenase, Putative | 2-Oxoglutarate + TPP + H+ → 3-Carboxy-1-hydroxypropyl-ThPP + CO2 | cytosol | 1.2.4.2 | aez:C3E78_12605 | -
rxn34245_c: Malate Dehydrogenase (Nad) | NAD + L-Malate ⇌ NADH + Oxaloacetate + H+ | cytosol | 1.1.1.299, 1.1.1.37 | aez:C3E78_14285 | -
rxn34204_c: Citrate Synthase | Oxaloacetate + H2O + Acetyl-CoA → Citrate + CoA + H+ | cytosol | 2.3.3.1, 2.3.3.16, 2.3.3.3 | aef:GEV26_14240 or aef:GEV26_14815 | -
rxn33231_c: Aconitate Hydratase | Citrate ⇌ H2O + cis-Aconitate | cytosol | 4.2.1.3, 4.2.1.4 | aez:C3E78_07680 | -
rxn34304_c: Aconitate Hydratase, Cytoplasmic, Putative / Citrate Hydro-Lyase/Aconitase, Putative | cis-Aconitate + H2O ⇌ Isocitrate | cytosol | 4.2.1.3 | aez:C3E78_07680 | -
rxn32171_c: Isocitrate:Nadp+ Oxidoreductase | Isocitrate + NADP ⇌ NADPH + H+ + Oxalosuccinate | cytosol | 1.1.1.42 | sfi:SFUL_6256 | -
rxn25051_c: IDH (ambiguous) | Oxalosuccinate + H+ → CO2 + 2-Oxoglutarate | cytosol | 1.1.1.42, 4.1.1.- | sfi:SFUL_6256 | -